D-Glucarate and D-Galactarate Degradation (SMP0399525)

Organism: Prevotella bryantii C21a
Category: Metabolite Pathway / Metabolic
Propagated by homology from SMP0000816

Summary
Galactarate is a naturally occurring dicarboxylic acid analog of D-galactose. E. coli can use both diacid sugars galactarate and D-glucarate as the sole source of carbon for growth. The initial step in the degradation of galactarate is its dehydration to 5-dehydro-4-deoxy-D-glucarate(2--) by galactarate dehydratase. Glucaric acid can also be dehydrated by a glucarate dehydratase resulting in water and 5-dehydro-4-deoxy-D-glucarate(2--). The 5-dehydro-4-deoxy-D-glucarate(2--) is then metabolized by a alpha-dehydro-beta-deoxy-D-glucarate aldolase resulting in pyruvic acid and a tartonate semialdehyde. Pyruvic acid interacts with coenzyme A through a NAD driven Pyruvate dehydrogenase complex resulting in a carbon dioxide, an NADH and an acetyl-CoA. The tartronate semialdehyde interacts with a hydrogen ion through a NADPH driven tartronate semialdehyde reductase resulting in a NADP and a glyceric acid. The glyceric acid is phosphorylated by an ATP-driven glycerate kinase 2 resulting in an ADP, a hydrogen ion and a 2-phosphoglyceric acid. The latter compound is dehydrated by an enolase resulting in the release of water and a phosphoenolpyruvic acid. The phosphoenolpyruvic acid interacts with a hydrogen ion through an ADP driven pyruvate kinase resulting in an ATP and a pyruvic acid. The pyruvic acid then interacts with water and an ATP through a phosphoenolpyruvate synthetase resulting in the release of a hydrogen ion, a phosphate, an AMP and a Phosphoenolpyruvic acid.